One subsystem of iJN1463_irrev (pnnl/ChatGEM), a genome-scale metabolic model of Pseudomonas putida KT2440: 21 reactions and 71 genes.
The model file names no subsystems; reactions are grouped by the subsystem or pathway that their identifiers have in BiGG, VMH, KEGG or MetaCyc, so a group may be only a fragment of its pathway.

1. Cytochrome oxidase bd (ubiquinol-8: 2 protons) (periplasm)
   2 H+ [cytosol] + 0.5 O2 [cytosol] + Ubiquinol-8 [cytosol] -> H2O [cytosol] + 2 H+ [periplasm] + Ubiquinone-8 [cytosol]
   Genes: cioB and cioA

2. Cytochrome oxidase bo3 (ubiquinol-8: 4 protons) (periplasm)
   4 H+ [cytosol] + 0.5 O2 [cytosol] + Ubiquinol-8 [cytosol] -> H2O [cytosol] + 4 H+ [periplasm] + Ubiquinone-8 [cytosol]
   Genes: cyoA and cyoB and cyoC and cyoD

3. Glycerol-3-phosphate dehydrogenase (ubiquinone-8)
   Glycerol 3-phosphate + Ubiquinone-8 -> Dihydroxyacetone phosphate + Ubiquinol-8  (cytosol)
   Genes: glpD

4. Glucose dehydrogenase (ubiquinone-8 as acceptor) (periplasm)
   D-Glucose [periplasm] + H2O [periplasm] + Ubiquinone-8 [cytosol] -> D-Gluconate [periplasm] + H+ [periplasm] + Ubiquinol-8 [cytosol]
   Genes: gcd

5. D-lactate dehydrogenase
   D-Lactate + Ubiquinone-8 -> Pyruvate + Ubiquinol-8  (cytosol)
   Genes: dld2 or (glcD and glcE and glcF)

6. L-Lactate dehydrogenase (ubiquinone), EC 1.1.2.3
   L-Lactate + Ubiquinone-8 -> Pyruvate + Ubiquinol-8  (cytosol)
   Genes: lldD

7. NADH dehydrogenase (ubiquinone-8 & 3 protons) (periplasm), EC 1.6.5.3
   4 H+ [cytosol] + NADH [cytosol] + Ubiquinone-8 [cytosol] -> 3 H+ [periplasm] + NAD+ [cytosol] + Ubiquinol-8 [cytosol]
   Genes: nuoA and nuoB and nuoC and nuoE and nuoF and nuoG and nuoH and nuoI and nuoJ and nuoK and nuoL and nuoM and nuoN

8. NADH dehydrogenase (ubiquinone-8 )
   H+ + NADH + Ubiquinone-8 -> NAD+ + Ubiquinol-8  (cytosol)
   Genes: ndh or PP_3720

9. NADPH Quinone Reductase (Ubiquinone-8)
   H+ + NADPH + Ubiquinone-8 -> NADP+ + Ubiquinol-8  (cytosol)
   Genes: qor-II or qor-I or PP_3720

10. NAD transhydrogenase, EC 1.6.1.3, 1.6.1.2, 1.6.1.1
   NAD+ + NADPH -> NADH + NADP+  (cytosol)
   Genes: (pntB and pntAA) or sthA

11. Nitrite Reductase (NADH), EC 1.7.1.4, 1.7.1.15
   5 H+ + 3 NADH + Nitrite -> 2 H2O + 3 NAD+ + Ammonium  (cytosol)
   Genes: nirB and nirD

12. Succinate dehydrogenase (irreversible)
   Ubiquinone-8 + Succinate -> Fumarate + Ubiquinol-8  (cytosol)
   Genes: sdhB and sdhA and sdhD and sdhC

13. NAD(P) transhydrogenase (periplasm), EC 1.6.1.1
   2 H+ [periplasm] + NADH [cytosol] + NADP+ [cytosol] -> 2 H+ [cytosol] + NAD+ [cytosol] + NADPH [cytosol]
   Genes: (pntB and pntAA) or sthA

14. Thioredoxin reductase (NADPH), EC 1.8.1.9, 1.6.4.5
   H+ + NADPH + Oxidized thioredoxin -> NADP+ + Reduced thioredoxin  (cytosol)
   Genes: (trxA and trxB and trxB) or trx or (trxB and trxC)

15. Polyphosphate kinase (rev)
   ADP + Inorganic triphosphate -> ATP + Diphosphate  (cytosol)
   Genes: ppk

16. Polyphosphate kinase (rev)
   ADP + Diphosphate -> ATP + Phosphate  (cytosol)
   Genes: ppk

17. Succinate dehyrdogenase (rev)
   FAD + Ubiquinol-8 -> FADH2 + Ubiquinone-8  (cytosol)
   Genes: etfA and etfB and PP_4203

18. ATP synthase (four protons for one ATP) (periplasm) (rev), EC 3.6.3.14
   ATP [cytosol] + H2O [cytosol] + 3 H+ [cytosol] -> ADP [cytosol] + 4 H+ [periplasm] + Phosphate [cytosol]
   Genes: atpF and atpE and atpB and atpC and atpD and atpG and atpA and atpH and atpI

19. Ubiquinol   cytochrome c reductase
   2 Ferricytochrome c [cytosol] + 2 H+ [cytosol] + Ubiquinol-8 [cytosol] -> 2 Ferrocytochrome c [cytosol] + 2 H+ [periplasm] + Ubiquinone-8 [cytosol]
   Genes: petA and petB and petC

20. Cytochrome c oxidase aa3  2 protons1 electron    periplasm
   2 Ferrocytochrome c [cytosol] + 2 H+ [cytosol] + 0.5 O2 [cytosol] -> 2 Ferricytochrome c [cytosol] + H2O [cytosol] + 2 H+ [periplasm]
   Genes: PP_0103 and ctaD and PP_0105 and PP_0106

21. Cytochrome c oxidase bb3  05 protons1 electron    periplasm
   2 Ferrocytochrome c [cytosol] + H+ [cytosol] + 0.5 O2 [cytosol] -> 2 Ferricytochrome c [cytosol] + H2O [cytosol] + H+ [periplasm]
   Genes: (ccoN-I and ccoO-I and ccoQ-I and ccoP-I) or (ccoN-II and ccoO-II and ccoQ-II and ccoP-II)

Genes: petA, petB, petC, cioB, cioA, cyoA, cyoB, cyoC, cyoD, PP_0103, ctaD, PP_0105, PP_0106, ccoN-I, ccoO-I, ccoQ-I, ccoP-I, ccoN-II, ccoO-II, ccoQ-II, ccoP-II, glpD, gcd, dld2, glcD, glcE, glcF, lldD, nuoA, nuoB, nuoC, nuoE, nuoF, nuoG, nuoH, nuoI, nuoJ, nuoK, nuoL, nuoM, nuoN, ndh, PP_3720, qor-II, qor-I, pntB, pntAA, sthA, nirB, nirD, sdhB, sdhA, sdhD, sdhC, trxA, trxB, trx, trxC, ppk, etfA, etfB, PP_4203, atpF, atpE, atpB, atpC, atpD, atpG, atpA, atpH, atpI

Subsystem: Oxidative Phosphorylation